# Amino sugar and nucleotide sugar metabolism - Shigella flexneri 8401 (serotype 5b)
KEGG pathway sfv00520
Organism: Shigella flexneri 8401 (serotype 5b) (Prokaryotes > Bacteria > Enterobacteria > Shigella)
The steps and any description are KEGG's general ones. This genome's genes are matched to them by orthology.
Class: Metabolism > Glycan biosynthesis and metabolism

## UDP-MurNAc biosynthesis, Fru-6P => UDP-MurNAc (module M00995, complete in this genome)
1) D-Fructose 6-phosphate => D-Glucosamine 6-phosphate. L-Glutamine + D-Fructose 6-phosphate <=> L-Glutamate + D-Glucosamine 6-phosphate (R00768, EC 2.6.1.16). Catalysed by glutamine---fructose-6-phosphate transaminase (isomerizing): glmS (SFV_3755).
2) D-Glucosamine 6-phosphate <=> alpha-D-Glucosamine 1-phosphate. alpha-D-Glucosamine 1-phosphate <=> D-Glucosamine 6-phosphate (R02060, EC 5.4.2.10). Catalysed by phosphoglucosamine mutase: mrsA (SFV_3206).
3) alpha-D-Glucosamine 1-phosphate => N-Acetyl-alpha-D-glucosamine 1-phosphate. Acetyl-CoA + alpha-D-Glucosamine 1-phosphate <=> CoA + N-Acetyl-alpha-D-glucosamine 1-phosphate (R05332, EC 2.3.1.157). Catalysed by bifunctional UDP-N-acetylglucosamine pyrophosphorylase / glucosamine-1-phosphate N-acetyltransferase: glmU (SFV_3756).
4) N-Acetyl-alpha-D-glucosamine 1-phosphate => UDP-N-acetyl-alpha-D-glucosamine. UTP + N-Acetyl-alpha-D-glucosamine 1-phosphate <=> Diphosphate + UDP-N-acetyl-alpha-D-glucosamine (R00416, EC 2.7.7.23). Catalysed by bifunctional UDP-N-acetylglucosamine pyrophosphorylase / glucosamine-1-phosphate N-acetyltransferase: glmU.
5) UDP-N-acetyl-alpha-D-glucosamine => UDP-N-acetyl-3-(1-carboxyvinyl)-D-glucosamine. Phosphoenolpyruvate + UDP-N-acetyl-alpha-D-glucosamine <=> UDP-N-acetyl-3-(1-carboxyvinyl)-D-glucosamine + Orthophosphate (R00660, EC 2.5.1.7). Catalysed by UDP-N-acetylglucosamine 1-carboxyvinyltransferase: murA (SFV_3219).
6) UDP-N-acetyl-3-(1-carboxyvinyl)-D-glucosamine => UDP-N-acetylmuramate. UDP-N-acetylmuramate + NAD+ <=> UDP-N-acetyl-3-(1-carboxyvinyl)-D-glucosamine + NADH + H+ (R03191, EC 1.3.1.98). Catalysed by UDP-N-acetylmuramate dehydrogenase: murB (SFV_4045). Alternatively: UDP-N-acetylmuramate + NADP+ <=> UDP-N-acetyl-3-(1-carboxyvinyl)-D-glucosamine + NADPH + H+ (R03192, EC 1.3.1.98). Catalysed by UDP-N-acetylmuramate dehydrogenase: murB.

## UDP-Glc biosynthesis, Glc => UDP-Glc (module M00549, complete in this genome)
1) alpha-D-Glucose => alpha-D-Glucose 6-phosphate. ATP + alpha-D-Glucose <=> ADP + alpha-D-Glucose 6-phosphate (R01786, EC 2.7.1.2). Catalysed by glucokinase: glk (SFV_2446).
2) alpha-D-Glucose 6-phosphate <=> D-Glucose 1-phosphate. D-Glucose 1-phosphate <=> alpha-D-Glucose 6-phosphate (R00959, EC 5.4.2.2). Catalysed by phosphoglucomutase: pgm (SFV_0643).
3) D-Glucose 1-phosphate <=> UDP-glucose. UTP + D-Glucose 1-phosphate <=> Diphosphate + UDP-glucose (R00289, EC 2.7.7.9). Catalysed by UTP--glucose-1-phosphate uridylyltransferase: galU (SFV_1249), galF (SFV_2099).

## UDP-Gal biosynthesis, Gal => UDP-Gal (module M00554, complete in this genome)
1) alpha-D-Galactose => alpha-D-Galactose 1-phosphate. ATP + alpha-D-Galactose <=> ADP + alpha-D-Galactose 1-phosphate (R01092, EC 2.7.1.6). Catalysed by galactokinase: galK (SFV_0583).
2) alpha-D-Galactose 1-phosphate <=> UDP-alpha-D-galactose. UDP-glucose + alpha-D-Galactose 1-phosphate <=> D-Glucose 1-phosphate + UDP-alpha-D-galactose (R00955, EC 2.7.7.12). Catalysed by UDPglucose--hexose-1-phosphate uridylyltransferase: galT (SFV_0582).

## GDP-Man biosynthesis, Fru-6P => GDP-Man (module M01000, partly present)
1) D-Fructose 6-phosphate <=> D-Mannose 6-phosphate. D-Mannose 6-phosphate <=> D-Fructose 6-phosphate (R00772, EC 5.3.1.8). Catalysed by mannose-6-phosphate isomerase: manA (SFV_1629).
2) D-Mannose 6-phosphate <=> D-Mannose 1-phosphate. Reaction R01818. No gene is listed for this step.
3) D-Mannose 1-phosphate <=> GDP-mannose. GTP + D-Mannose 1-phosphate <=> Diphosphate + GDP-mannose (R00885, EC 2.7.7.13). Catalysed by mannose-1-phosphate guanylyltransferase: cpsB (SFV_2106).

## Further reactions
  1,6-Anhydro-N-acetyl-beta-muramate => N-Acetylmuramic acid 6-phosphate. ATP + 1,6-Anhydro-N-acetyl-beta-muramate + H2O <=> ADP + N-Acetylmuramic acid 6-phosphate (R12755, EC 2.7.1.170). Catalysed by anhydro-N-acetylmuramic acid kinase: SFV_1659.
  N-Acetyl-D-glucosamine => N-Acetyl-D-glucosamine 6-phosphate. ATP + N-Acetyl-D-glucosamine <=> ADP + N-Acetyl-D-glucosamine 6-phosphate (R01201, EC 2.7.1.59). Catalysed by N-acetylglucosamine kinase: ycfX (SFV_1139).
  UDP-glucose <=> UDP-alpha-D-galactose (R00291, EC 5.1.3.2). Catalysed by UDP-glucose 4-epimerase: galE (SFV_0581).
  D-Glucosamine 6-phosphate => D-Fructose 6-phosphate. D-Glucosamine 6-phosphate + H2O <=> D-Fructose 6-phosphate + Ammonia (R00765, EC 3.5.99.6). Catalysed by glucosamine-6-phosphate deaminase: nagB (SFV_0653).
  UDP-N-acetyl-alpha-D-glucosamine <=> UDP-N-acetyl-D-mannosamine (R00420, EC 5.1.3.14). Catalysed by UDP-N-acetylglucosamine 2-epimerase (non-hydrolysing): wecB (SFV_3718).
  N-Acetyl-D-mannosamine => N-Acetyl-D-mannosamine 6-phosphate. ATP + N-Acetyl-D-mannosamine <=> ADP + N-Acetyl-D-mannosamine 6-phosphate (R02705, EC 2.7.1.60). Catalysed by N-acylmannosamine kinase: yhcI (SFV_3247).
  N-Acetyl-D-mannosamine 6-phosphate <=> N-Acetyl-D-glucosamine 6-phosphate. N-Acetyl-D-glucosamine 6-phosphate <=> N-Acetyl-D-mannosamine 6-phosphate (R02087, EC 5.1.3.9). Catalysed by N-acylglucosamine-6-phosphate 2-epimerase: yhcJ (SFV_3248).
  N-Acetyl-D-glucosamine 6-phosphate => D-Glucosamine 6-phosphate. N-Acetyl-D-glucosamine 6-phosphate + H2O <=> D-Glucosamine 6-phosphate + Acetate (R02059, EC 3.5.1.25). Catalysed by N-acetylglucosamine-6-phosphate deacetylase: nagA (SFV_0654).
  N-Acetyl-D-glucosamine => N-Acetyl-D-glucosamine 6-phosphate. Protein N(pi)-phospho-L-histidine + N-Acetyl-D-glucosamine <=> Protein histidine + N-Acetyl-D-glucosamine 6-phosphate (R05199, EC 2.7.1.193). Catalysed by sugar PTS system EIIA component: crr (SFV_2469); N-acetylglucosamine PTS system EIICBA or EIICB component: nagE (SFV_0652).
  Chitobiose => N-Acetyl-D-glucosamine. Chitobiose + H2O <=> 2 N-Acetyl-D-glucosamine (R00022, EC 3.2.1.52). Catalysed by beta-N-acetylhexosaminidase: ycfO (SFV_1127).
  N-Acetylmuramic acid 6-phosphate <=> N-Acetyl-D-glucosamine 6-phosphate. (R)-Lactate + N-Acetyl-D-glucosamine 6-phosphate <=> N-Acetylmuramic acid 6-phosphate + H2O (R08555, EC 4.2.1.126). Catalysed by N-acetylmuramic acid 6-phosphate etherase: yfeU (SFV_2481).
  N-Acetylmuramate => N-Acetylmuramic acid 6-phosphate. N-Acetylmuramate + Protein N(pi)-phospho-L-histidine <=> N-Acetylmuramic acid 6-phosphate + Protein histidine (R08559, EC 2.7.1.192). Catalysed by sugar PTS system EIIA component: crr; N-acetylmuramic acid PTS system EIICB component: SFV_2482.
  alpha-D-Glucose 6-phosphate <=> beta-D-Fructose 6-phosphate (R02740, EC 5.3.1.9). Catalysed by glucose-6-phosphate isomerase: pgi (SFV_4188).
  alpha-D-Glucose 6-phosphate <=> D-Fructose 6-phosphate (R13199, EC 5.3.1.9). Catalysed by glucose-6-phosphate isomerase: pgi.
  D-Glucose 1-phosphate <=> ADP-glucose. ATP + D-Glucose 1-phosphate <=> Diphosphate + ADP-glucose (R00948, EC 2.7.7.27). Catalysed by glucose-1-phosphate adenylyltransferase: glgC (SFV_3439).
  D-Glucose 1-phosphate => dTDP-glucose. dTTP + D-Glucose 1-phosphate <=> Diphosphate + dTDP-glucose (R02328, EC 2.7.7.24). Catalysed by glucose-1-phosphate thymidylyltransferase: rfbA (SFV_2096), rffH (SFV_3715).
  D-Mannose => D-Mannose 6-phosphate. Protein N(pi)-phospho-L-histidine + D-Mannose <=> Protein histidine + D-Mannose 6-phosphate (R02630, EC 2.7.1.191). Catalysed by mannose PTS system EIIAB component: manX (SFV_1412); mannose PTS system EIIC component: manY (SFV_1411); mannose PTS system EIID component: manZ (SFV_1410).
  D-Fructose => D-Fructose 6-phosphate. ATP + D-Fructose <=> ADP + D-Fructose 6-phosphate (R00760, EC 2.7.1.4). Catalysed by fructokinase: yajF (SFV_0359), SFV_2420.
  D-Glucose => alpha-D-Glucose 6-phosphate. Protein N(pi)-phospho-L-histidine + D-Glucose <=> Protein histidine + alpha-D-Glucose 6-phosphate (R02738, EC 2.7.1.199). Catalysed by sugar PTS system EIIA component: crr; glucose PTS system EIICB or EIICBA component: ptsG (SFV_1121); maltose/glucose PTS system EIICB component: malX (SFV_1638).

## Modules complete in this genome
  UDP-Glc biosynthesis, Glc => UDP-Glc (M00549)
  UDP-Gal biosynthesis, Gal => UDP-Gal (M00554)
  UDP-GlcNAc biosynthesis, prokaryotes, Fru-6P => UDP-GlcNAc (M00909)
  UDP-MurNAc biosynthesis, Fru-6P => UDP-MurNAc (M00995)
